Metabolic pathways - Sphingopyxis sp. OPL5 (part 1 of 4)
KEGG pathway spog01100
Organism: Sphingopyxis sp. OPL5 (Prokaryotes > Bacteria > Alphaproteobacteria > Sphingopyxis)
Derived from the reference map by orthology, which does not show that the pathway is active here.
Only part of this genome's gene assignments is listed here.
Class: Pathway map

## Fatty acid biosynthesis, elongation (module M00083, complete in this genome)
Step 1: Acetyl-[acyl-carrier protein] + Malonyl-[acyl-carrier protein] <=> Acetoacetyl-[acp]. Acetyl-[acyl-carrier protein] + Malonyl-[acyl-carrier protein] <=> Acetoacetyl-[acp] + CO2 + Acyl-carrier protein (R04355, EC 2.3.1.179). Catalysed by 3-oxoacyl-[acyl-carrier-protein] synthase II: fabF (EEB18_004335).
Step 2: Acetoacetyl-[acp] <=> (3R)-3-Hydroxybutanoyl-[acyl-carrier protein]. (3R)-3-Hydroxybutanoyl-[acyl-carrier protein] + NADP+ <=> Acetoacetyl-[acp] + NADPH + H+ (R04533, EC 1.1.1.100). Catalysed by 3-oxoacyl-[acyl-carrier protein] reductase: EEB18_007535.
Step 3: (3R)-3-Hydroxybutanoyl-[acyl-carrier protein] <=> But-2-enoyl-[acyl-carrier protein]. (3R)-3-Hydroxybutanoyl-[acyl-carrier protein] <=> But-2-enoyl-[acyl-carrier protein] + H2O (R04428, EC 4.2.1.59). Catalysed by 3-hydroxyacyl-[acyl-carrier-protein] dehydratase: fabZ (EEB18_016880).
Step 4: But-2-enoyl-[acyl-carrier protein] <=> Butyryl-[acp]. Butyryl-[acp] + NAD+ <=> But-2-enoyl-[acyl-carrier protein] + NADH + H+ (R04429, EC 1.3.1.9). Catalysed by enoyl-[acyl-carrier protein] reductase I: fabI (EEB18_005010). Alternatively: Butyryl-[acp] + NADP+ <=> But-2-enoyl-[acyl-carrier protein] + NADPH + H+ (R04430, EC 1.3.1.10). Catalysed by enoyl-[acyl-carrier protein] reductase I: fabI.
Step 5: Butyryl-[acp] + Malonyl-[acyl-carrier protein] <=> 3-Oxohexanoyl-[acp]. Butyryl-[acp] + Malonyl-[acyl-carrier protein] <=> 3-Oxohexanoyl-[acp] + CO2 + Acyl-carrier protein (R04952, EC 2.3.1.179). Catalysed by 3-oxoacyl-[acyl-carrier-protein] synthase II: fabF.
Step 6: 3-Oxohexanoyl-[acp] <=> (3R)-3-Hydroxyhexanoyl-[acyl-carrier protein]. (3R)-3-Hydroxyhexanoyl-[acyl-carrier protein] + NADP+ <=> 3-Oxohexanoyl-[acp] + NADPH + H+ (R04953, EC 1.1.1.100). Catalysed by 3-oxoacyl-[acyl-carrier protein] reductase: EEB18_007535.
Step 7: (3R)-3-Hydroxyhexanoyl-[acyl-carrier protein] <=> trans-Hex-2-enoyl-[acp]. (3R)-3-Hydroxyhexanoyl-[acyl-carrier protein] <=> trans-Hex-2-enoyl-[acp] + H2O (R04954, EC 4.2.1.59). Catalysed by 3-hydroxyacyl-[acyl-carrier-protein] dehydratase: fabZ.
Step 8: trans-Hex-2-enoyl-[acp] <=> Hexanoyl-[acp]. Hexanoyl-[acp] + NAD+ <=> trans-Hex-2-enoyl-[acp] + NADH + H+ (R04955, EC 1.3.1.9). Catalysed by enoyl-[acyl-carrier protein] reductase I: fabI. Alternatively: Hexanoyl-[acp] + NADP+ <=> trans-Hex-2-enoyl-[acp] + NADPH + H+ (R04956, EC 1.3.1.10). Catalysed by enoyl-[acyl-carrier protein] reductase I: fabI.
Step 9: Hexanoyl-[acp] + Malonyl-[acyl-carrier protein] <=> 3-Oxooctanoyl-[acp]. Hexanoyl-[acp] + Malonyl-[acyl-carrier protein] <=> 3-Oxooctanoyl-[acp] + CO2 + Acyl-carrier protein (R04957, EC 2.3.1.179). Catalysed by 3-oxoacyl-[acyl-carrier-protein] synthase II: fabF.
Step 10: 3-Oxooctanoyl-[acp] <=> (3R)-3-Hydroxyoctanoyl-[acyl-carrier protein]. (3R)-3-Hydroxyoctanoyl-[acyl-carrier protein] + NADP+ <=> 3-Oxooctanoyl-[acp] + NADPH + H+ (R04536, EC 1.1.1.100). Catalysed by 3-oxoacyl-[acyl-carrier protein] reductase: EEB18_007535.
Step 11: (3R)-3-Hydroxyoctanoyl-[acyl-carrier protein] <=> trans-Oct-2-enoyl-[acp]. (3R)-3-Hydroxyoctanoyl-[acyl-carrier protein] <=> trans-Oct-2-enoyl-[acp] + H2O (R04537, EC 4.2.1.59). Catalysed by 3-hydroxyacyl-[acyl-carrier-protein] dehydratase: fabZ.
Step 12: trans-Oct-2-enoyl-[acp] <=> Octanoyl-[acp]. Octanoyl-[acp] + NAD+ <=> trans-Oct-2-enoyl-[acp] + NADH + H+ (R04958, EC 1.3.1.9). Catalysed by enoyl-[acyl-carrier protein] reductase I: fabI. Alternatively: Octanoyl-[acp] + NADP+ <=> trans-Oct-2-enoyl-[acp] + NADPH + H+ (R04959, EC 1.3.1.10). Catalysed by enoyl-[acyl-carrier protein] reductase I: fabI.
Step 13: Octanoyl-[acp] + Malonyl-[acyl-carrier protein] <=> 3-Oxodecanoyl-[acp]. Octanoyl-[acp] + Malonyl-[acyl-carrier protein] <=> 3-Oxodecanoyl-[acp] + CO2 + Acyl-carrier protein (R04960, EC 2.3.1.179). Catalysed by 3-oxoacyl-[acyl-carrier-protein] synthase II: fabF.
Step 14: 3-Oxodecanoyl-[acp] <=> (3R)-3-Hydroxydecanoyl-[acyl-carrier protein]. (3R)-3-Hydroxydecanoyl-[acyl-carrier protein] + NADP+ <=> 3-Oxodecanoyl-[acp] + NADPH (R04534, EC 1.1.1.100). Catalysed by 3-oxoacyl-[acyl-carrier protein] reductase: EEB18_007535.
Step 15: (3R)-3-Hydroxydecanoyl-[acyl-carrier protein] <=> trans-Dec-2-enoyl-[acp]. (3R)-3-Hydroxydecanoyl-[acyl-carrier protein] <=> trans-Dec-2-enoyl-[acp] + H2O (R04535, EC 4.2.1.59). Catalysed by 3-hydroxyacyl-[acyl-carrier-protein] dehydratase: fabZ.
Step 16: trans-Dec-2-enoyl-[acp] <=> Decanoyl-[acp]. Decanoyl-[acp] + NAD+ <=> trans-Dec-2-enoyl-[acp] + NADH + H+ (R04961, EC 1.3.1.9). Catalysed by enoyl-[acyl-carrier protein] reductase I: fabI. Alternatively: Decanoyl-[acp] + NADP+ <=> trans-Dec-2-enoyl-[acp] + NADPH + H+ (R04962, EC 1.3.1.10). Catalysed by enoyl-[acyl-carrier protein] reductase I: fabI.
Step 17: Decanoyl-[acp] + Malonyl-[acyl-carrier protein] <=> 3-Oxododecanoyl-[acp]. Decanoyl-[acp] + Malonyl-[acyl-carrier protein] <=> 3-Oxododecanoyl-[acp] + CO2 + Acyl-carrier protein (R04963, EC 2.3.1.179). Catalysed by 3-oxoacyl-[acyl-carrier-protein] synthase II: fabF.
Step 18: 3-Oxododecanoyl-[acp] <=> (3R)-3-Hydroxydodecanoyl-[acyl-carrier protein]. (3R)-3-Hydroxydodecanoyl-[acyl-carrier protein] + NADP+ <=> 3-Oxododecanoyl-[acp] + NADPH + H+ (R04964, EC 1.1.1.100). Catalysed by 3-oxoacyl-[acyl-carrier protein] reductase: EEB18_007535.
Step 19: (3R)-3-Hydroxydodecanoyl-[acyl-carrier protein] <=> trans-Dodec-2-enoyl-[acp]. (3R)-3-Hydroxydodecanoyl-[acyl-carrier protein] <=> trans-Dodec-2-enoyl-[acp] + H2O (R04965, EC 4.2.1.59). Catalysed by 3-hydroxyacyl-[acyl-carrier-protein] dehydratase: fabZ.
Step 20: trans-Dodec-2-enoyl-[acp] <=> Dodecanoyl-[acyl-carrier protein]. Dodecanoyl-[acyl-carrier protein] + NAD+ <=> trans-Dodec-2-enoyl-[acp] + NADH + H+ (R04724, EC 1.3.1.9). Catalysed by enoyl-[acyl-carrier protein] reductase I: fabI. Alternatively: Dodecanoyl-[acyl-carrier protein] + NADP+ <=> trans-Dodec-2-enoyl-[acp] + NADPH + H+ (R04725, EC 1.3.1.10). Catalysed by enoyl-[acyl-carrier protein] reductase I: fabI.
Step 21: Dodecanoyl-[acyl-carrier protein] + Malonyl-[acyl-carrier protein] <=> 3-Oxotetradecanoyl-[acp]. Dodecanoyl-[acyl-carrier protein] + Malonyl-[acyl-carrier protein] <=> 3-Oxotetradecanoyl-[acp] + CO2 + Acyl-carrier protein (R04726, EC 2.3.1.179). Catalysed by 3-oxoacyl-[acyl-carrier-protein] synthase II: fabF.
Step 22: 3-Oxotetradecanoyl-[acp] <=> (3R)-3-Hydroxytetradecanoyl-[acyl-carrier protein]. (3R)-3-Hydroxytetradecanoyl-[acyl-carrier protein] + NADP+ <=> 3-Oxotetradecanoyl-[acp] + NADPH + H+ (R04566, EC 1.1.1.100). Catalysed by 3-oxoacyl-[acyl-carrier protein] reductase: EEB18_007535.
Step 23: (3R)-3-Hydroxytetradecanoyl-[acyl-carrier protein] <=> trans-Tetradec-2-enoyl-[acp]. (3R)-3-Hydroxytetradecanoyl-[acyl-carrier protein] <=> trans-Tetradec-2-enoyl-[acp] + H2O (R04568, EC 4.2.1.59). Catalysed by 3-hydroxyacyl-[acyl-carrier-protein] dehydratase: fabZ.
Step 24: trans-Tetradec-2-enoyl-[acp] <=> Tetradecanoyl-[acp]. Tetradecanoyl-[acp] + NAD+ <=> trans-Tetradec-2-enoyl-[acp] + NADH + H+ (R04966, EC 1.3.1.9). Catalysed by enoyl-[acyl-carrier protein] reductase I: fabI. Alternatively: Tetradecanoyl-[acp] + NADP+ <=> trans-Tetradec-2-enoyl-[acp] + NADPH + H+ (R04967, EC 1.3.1.10). Catalysed by enoyl-[acyl-carrier protein] reductase I: fabI.
Step 25: Tetradecanoyl-[acp] + Malonyl-[acyl-carrier protein] <=> 3-Oxohexadecanoyl-[acp]. Tetradecanoyl-[acp] + Malonyl-[acyl-carrier protein] <=> 3-Oxohexadecanoyl-[acp] + CO2 + Acyl-carrier protein (R04968, EC 2.3.1.179). Catalysed by 3-oxoacyl-[acyl-carrier-protein] synthase II: fabF.
Step 26: 3-Oxohexadecanoyl-[acp] <=> (3R)-3-Hydroxypalmitoyl-[acyl-carrier protein]. (3R)-3-Hydroxypalmitoyl-[acyl-carrier protein] + NADP+ <=> 3-Oxohexadecanoyl-[acp] + NADPH + H+ (R04543, EC 1.1.1.100). Catalysed by 3-oxoacyl-[acyl-carrier protein] reductase: EEB18_007535.
Step 27: (3R)-3-Hydroxypalmitoyl-[acyl-carrier protein] <=> trans-Hexadec-2-enoyl-[acp]. (3R)-3-Hydroxypalmitoyl-[acyl-carrier protein] <=> trans-Hexadec-2-enoyl-[acp] + H2O (R04544, EC 4.2.1.59). Catalysed by 3-hydroxyacyl-[acyl-carrier-protein] dehydratase: fabZ.
Step 28: trans-Hexadec-2-enoyl-[acp] <=> Hexadecanoyl-[acp]. Hexadecanoyl-[acp] + NAD+ <=> trans-Hexadec-2-enoyl-[acp] + NADH + H+ (R04969, EC 1.3.1.9). Catalysed by enoyl-[acyl-carrier protein] reductase I: fabI. Alternatively: Hexadecanoyl-[acp] + NADP+ <=> trans-Hexadec-2-enoyl-[acp] + NADPH + H+ (R04970, EC 1.3.1.10). Catalysed by enoyl-[acyl-carrier protein] reductase I: fabI.

## Valine/isoleucine biosynthesis, pyruvate => valine / 2-oxobutanoate => isoleucine (module M00019, complete in this genome)
Step 1: Pyruvate <=> (S)-2-Acetolactate. (S)-2-Acetolactate + CO2 <=> 2 Pyruvate (R00226, EC 2.2.1.6). Catalysed by acetolactate synthase I/III small subunit: ilvN (EEB18_003190).
Step 2: (S)-2-Acetolactate <=> 3-Hydroxy-3-methyl-2-oxobutanoic acid (R05071, EC 1.1.1.86). Catalysed by ketol-acid reductoisomerase: ilvC (EEB18_003195).
Step 3: 3-Hydroxy-3-methyl-2-oxobutanoic acid => (R)-2,3-Dihydroxy-3-methylbutanoate. (R)-2,3-Dihydroxy-3-methylbutanoate + NADP+ <=> 3-Hydroxy-3-methyl-2-oxobutanoic acid + NADPH + H+ (R04440, EC 1.1.1.86). Catalysed by ketol-acid reductoisomerase: ilvC.
Alternative to steps 2-3: (S)-2-Acetolactate => (R)-2,3-Dihydroxy-3-methylbutanoate. (R)-2,3-Dihydroxy-3-methylbutanoate + NADP+ <=> (S)-2-Acetolactate + NADPH + H+ (R04439, EC 1.1.1.86). Catalysed by ketol-acid reductoisomerase: ilvC.
Step 4: (R)-2,3-Dihydroxy-3-methylbutanoate <=> 3-Methyl-2-oxobutanoic acid. (R)-2,3-Dihydroxy-3-methylbutanoate <=> 3-Methyl-2-oxobutanoic acid + H2O (R04441, EC 4.2.1.9). Catalysed by dihydroxy-acid dehydratase: ilvD (EEB18_020855).
Step 5: 3-Methyl-2-oxobutanoic acid <=> L-Valine. Reaction R01214.
Step 6: New starting compound: 2-Oxobutanoate <=> (S)-2-Aceto-2-hydroxybutanoate. Pyruvate + 2-Oxobutanoate <=> (S)-2-Aceto-2-hydroxybutanoate + CO2 (R08648, EC 2.2.1.6). Catalysed by acetolactate synthase I/III small subunit: ilvN.
Step 7: (S)-2-Aceto-2-hydroxybutanoate <=> (R)-3-Hydroxy-3-methyl-2-oxopentanoate (R05069, EC 1.1.1.86). Catalysed by ketol-acid reductoisomerase: ilvC.
Step 8: (R)-3-Hydroxy-3-methyl-2-oxopentanoate => (R)-2,3-Dihydroxy-3-methylpentanoate. (R)-2,3-Dihydroxy-3-methylpentanoate + NADP+ <=> (R)-3-Hydroxy-3-methyl-2-oxopentanoate + NADPH + H+ (R05068, EC 1.1.1.86). Catalysed by ketol-acid reductoisomerase: ilvC.
Step 9: (R)-2,3-Dihydroxy-3-methylpentanoate <=> (S)-3-Methyl-2-oxopentanoic acid. (R)-2,3-Dihydroxy-3-methylpentanoate <=> (S)-3-Methyl-2-oxopentanoic acid + H2O (R05070, EC 4.2.1.9). Catalysed by dihydroxy-acid dehydratase: ilvD.
Step 10: (S)-3-Methyl-2-oxopentanoic acid <=> L-Isoleucine. Reaction R02199.

## Histidine biosynthesis, PRPP => histidine (module M00026, complete in this genome)
Step 1: 5-Phospho-alpha-D-ribose 1-diphosphate <=> 1-(5-Phospho-D-ribosyl)-ATP. Reaction R01071.
Step 2: 1-(5-Phospho-D-ribosyl)-ATP <=> Phosphoribosyl-AMP. 1-(5-Phospho-D-ribosyl)-ATP + H2O <=> Phosphoribosyl-AMP + Diphosphate (R04035, EC 3.6.1.31). Catalysed by phosphoribosyl-ATP pyrophosphohydrolase: EEB18_011485.
Step 3: Phosphoribosyl-AMP <=> 5-(5-Phospho-D-ribosylaminoformimino)-1-(5-phosphoribosyl)-imidazole-4-carboxamide. Phosphoribosyl-AMP + H2O <=> 5-(5-Phospho-D-ribosylaminoformimino)-1-(5-phosphoribosyl)-imidazole-4-carboxamide (R04037, EC 3.5.4.19). Catalysed by phosphoribosyl-AMP cyclohydrolase: hisI (EEB18_019615).
Step 4: 5-(5-Phospho-D-ribosylaminoformimino)-1-(5-phosphoribosyl)-imidazole-4-carboxamide <=> N-(5'-Phospho-D-1'-ribulosylformimino)-5-amino-1-(5''-phospho-D-ribosyl)-4-imidazolecarboxamide (R04640, EC 5.3.1.16). Catalysed by phosphoribosylformimino-5-aminoimidazole carboxamide ribotide isomerase: hisA (EEB18_008165).
Step 5: N-(5'-Phospho-D-1'-ribulosylformimino)-5-amino-1-(5''-phospho-D-ribosyl)-4-imidazolecarboxamide <=> D-erythro-1-(Imidazol-4-yl)glycerol 3-phosphate. N-(5'-Phospho-D-1'-ribulosylformimino)-5-amino-1-(5''-phospho-D-ribosyl)-4-imidazolecarboxamide + L-Glutamine <=> D-erythro-1-(Imidazol-4-yl)glycerol 3-phosphate + 1-(5'-Phosphoribosyl)-5-amino-4-imidazolecarboxamide + L-Glutamate (R04558, EC 4.3.2.10). Catalysed by imidazole glycerol-phosphate synthase subunit HisF: hisF (EEB18_008160), hisF (EEB18_018880); imidazole glycerol-phosphate synthase subunit HisH: hisH (EEB18_008170), hisH (EEB18_018855).
Step 6: D-erythro-1-(Imidazol-4-yl)glycerol 3-phosphate <=> 3-(Imidazol-4-yl)-2-oxopropyl phosphate. D-erythro-1-(Imidazol-4-yl)glycerol 3-phosphate <=> 3-(Imidazol-4-yl)-2-oxopropyl phosphate + H2O (R03457, EC 4.2.1.19). Catalysed by imidazoleglycerol-phosphate dehydratase: hisB (EEB18_008175).
Step 7: 3-(Imidazol-4-yl)-2-oxopropyl phosphate <=> L-Histidinol phosphate. Reaction R03243.
Step 8: L-Histidinol phosphate <=> L-Histidinol. L-Histidinol phosphate + H2O <=> L-Histidinol + Orthophosphate (R03013, EC 3.1.3.15). Catalysed by histidinol-phosphatase: hisN (EEB18_010115).
Step 9: L-Histidinol <=> L-Histidinal. L-Histidinol + NAD+ <=> L-Histidinal + NADH + H+ (R03012, EC 1.1.1.23). Catalysed by histidinol dehydrogenase: hisD (EEB18_004530).
Step 10: L-Histidinal <=> L-Histidine. L-Histidinal + H2O + NAD+ <=> L-Histidine + NADH + H+ (R01163, EC 1.1.1.23). Catalysed by histidinol dehydrogenase: hisD.

## De novo purine biosynthesis, PRPP + glutamine => IMP (module M00048, complete in this genome)
Step 1: 5-Phospho-alpha-D-ribose 1-diphosphate + L-Glutamine <=> 5-Phosphoribosylamine. Reaction R01072.
Step 2: 5-Phosphoribosylamine <=> 5'-Phosphoribosylglycinamide. ATP + 5-Phosphoribosylamine + Glycine <=> ADP + Orthophosphate + 5'-Phosphoribosylglycinamide (R04144, EC 6.3.4.13). Catalysed by phosphoribosylamine---glycine ligase: purD (EEB18_011380).
Step 3: 5'-Phosphoribosylglycinamide <=> 5'-Phosphoribosyl-N-formylglycinamide. 10-Formyltetrahydrofolate + 5'-Phosphoribosylglycinamide <=> Tetrahydrofolate + 5'-Phosphoribosyl-N-formylglycinamide (R04325, EC 2.1.2.2). Catalysed by phosphoribosylglycinamide formyltransferase 1: EEB18_003765.
Step 4: 5'-Phosphoribosyl-N-formylglycinamide <=> 2-(Formamido)-N1-(5'-phosphoribosyl)acetamidine. ATP + 5'-Phosphoribosyl-N-formylglycinamide + L-Glutamine + H2O <=> ADP + Orthophosphate + 2-(Formamido)-N1-(5'-phosphoribosyl)acetamidine + L-Glutamate (R04463, EC 6.3.5.3). Catalysed by phosphoribosylformylglycinamidine synthase subunit PurS: purS (EEB18_014575); phosphoribosylformylglycinamidine synthase subunit PurQ / glutaminase: purQ (EEB18_014580); phosphoribosylformylglycinamidine synthase subunit PurL: purL (EEB18_006515).
Step 5: 2-(Formamido)-N1-(5'-phosphoribosyl)acetamidine <=> Aminoimidazole ribotide. Reaction R04208.
Step 6: Aminoimidazole ribotide <=> 5-Carboxyamino-1-(5-phospho-D-ribosyl)imidazole. Reaction R07404.
Step 7: 5-Carboxyamino-1-(5-phospho-D-ribosyl)imidazole <=> 1-(5-Phospho-D-ribosyl)-5-amino-4-imidazolecarboxylate (R07405, EC 5.4.99.18). Catalysed by 5-(carboxyamino)imidazole ribonucleotide mutase: purE (EEB18_011750).
Step 8: 1-(5-Phospho-D-ribosyl)-5-amino-4-imidazolecarboxylate <=> 1-(5'-Phosphoribosyl)-5-amino-4-(N-succinocarboxamide)-imidazole. ATP + 1-(5-Phospho-D-ribosyl)-5-amino-4-imidazolecarboxylate + L-Aspartate <=> ADP + Orthophosphate + 1-(5'-Phosphoribosyl)-5-amino-4-(N-succinocarboxamide)-imidazole (R04591, EC 6.3.2.6). Catalysed by phosphoribosylaminoimidazole-succinocarboxamide synthase: EEB18_014535.
Step 9: 1-(5'-Phosphoribosyl)-5-amino-4-(N-succinocarboxamide)-imidazole <=> 1-(5'-Phosphoribosyl)-5-amino-4-imidazolecarboxamide. Reaction R04559.
Step 10: 1-(5'-Phosphoribosyl)-5-amino-4-imidazolecarboxamide <=> 1-(5'-Phosphoribosyl)-5-formamido-4-imidazolecarboxamide. 10-Formyltetrahydrofolate + 1-(5'-Phosphoribosyl)-5-amino-4-imidazolecarboxamide <=> Tetrahydrofolate + 1-(5'-Phosphoribosyl)-5-formamido-4-imidazolecarboxamide (R04560, EC 2.1.2.3). Catalysed by phosphoribosylaminoimidazolecarboxamide formyltransferase / IMP cyclohydrolase: purH (EEB18_008290).
Step 11: 1-(5'-Phosphoribosyl)-5-formamido-4-imidazolecarboxamide <=> IMP. IMP + H2O <=> 1-(5'-Phosphoribosyl)-5-formamido-4-imidazolecarboxamide (R01127, EC 3.5.4.10). Catalysed by phosphoribosylaminoimidazolecarboxamide formyltransferase / IMP cyclohydrolase: purH.

## Pyrimidine ribonucleotide biosynthesis, UMP => UDP/UTP,CDP/CTP (module M00052, complete in this genome)
Step 1: UMP <=> UDP. ATP + UMP <=> ADP + UDP (R00158, EC 2.7.4.22). Catalysed by uridylate kinase: EEB18_016840.
Step 2: UDP <=> UTP. ATP + UDP <=> ADP + UTP (R00156, EC 2.7.4.6). Catalysed by nucleoside-diphosphate kinase: ndk (EEB18_003775).
Step 3: UTP <=> CTP. ATP + UTP + Ammonia <=> ADP + Orthophosphate + CTP (R00571, EC 6.3.4.2). Catalysed by CTP synthase: EEB18_020945. Alternatively: ATP + UTP + L-Glutamine + H2O <=> ADP + Orthophosphate + CTP + L-Glutamate (R00573, EC 6.3.4.2). Catalysed by CTP synthase: EEB18_020945.
Step 4: CTP <=> CDP. ATP + CDP <=> ADP + CTP (R00570, EC 2.7.4.6). Catalysed by nucleoside-diphosphate kinase: ndk.

## Citrate cycle, second carbon oxidation, 2-oxoglutarate => oxaloacetate (module M00011, complete in this genome)
Step 1: 2-Oxoglutarate + Enzyme N6-(lipoyl)lysine => [Dihydrolipoyllysine-residue succinyltransferase] S-succinyldihydrolipoyllysine. Reaction R00621 then R03316 or R01700.
Step 2: [Dihydrolipoyllysine-residue succinyltransferase] S-succinyldihydrolipoyllysine => Succinyl-CoA + Enzyme N6-(dihydrolipoyl)lysine. Succinyl-CoA + Enzyme N6-(dihydrolipoyl)lysine <=> CoA + [Dihydrolipoyllysine-residue succinyltransferase] S-succinyldihydrolipoyllysine (R02570, EC 2.3.1.61). Catalysed by 2-oxoglutarate dehydrogenase E2 component (dihydrolipoamide succinyltransferase): EEB18_002765.
Step 3: Enzyme N6-(dihydrolipoyl)lysine <=> Enzyme N6-(lipoyl)lysine. Enzyme N6-(dihydrolipoyl)lysine + NAD+ <=> Enzyme N6-(lipoyl)lysine + NADH + H+ (R07618, EC 1.8.1.4). Catalysed by dihydrolipoyl dehydrogenase: lpdA (EEB18_006705), lpdA (EEB18_020415).
Step 4: Succinyl-CoA <=> Succinate. ATP + Succinate + CoA <=> ADP + Orthophosphate + Succinyl-CoA (R00405, EC 6.2.1.5). Catalysed by succinyl-CoA synthetase alpha subunit: sucD (EEB18_006725); succinyl-CoA synthetase beta subunit: sucC (EEB18_013655).
Step 5: Succinate <=> Fumarate. Quinone + Succinate <=> Hydroquinone + Fumarate (R02164, EC 1.3.5.1). Catalysed by succinate dehydrogenase cytochrome b subunit: sdhC (EEB18_014070); succinate dehydrogenase membrane anchor subunit: sdhD (EEB18_014075).
Step 6: Fumarate <=> (S)-Malate. (S)-Malate <=> Fumarate + H2O (R01082, EC 4.2.1.2). Catalysed by fumarate hydratase, class II: fumC (EEB18_008190).
Step 7: (S)-Malate <=> Oxaloacetate. (S)-Malate + NAD+ <=> Oxaloacetate + NADH + H+ (R00342, EC 1.1.1.37). Catalysed by malate dehydrogenase: mdh (EEB18_006735).

## NAD biosynthesis, aspartate => quinolinate => NAD (module M00115, complete in this genome)
Step 1: L-Aspartate <=> Iminoaspartate. L-Aspartate + Oxygen <=> Iminoaspartate + Hydrogen peroxide (R00481, EC 1.4.3.16). Catalysed by L-aspartate oxidase: nadB (EEB18_011960).
Step 2: Iminoaspartate <=> Quinolinate. Quinolinate + 2 H2O + Orthophosphate <=> Iminoaspartate + Glycerone phosphate (R04292, EC 2.5.1.72). Catalysed by quinolinate synthase: nadA (EEB18_005910).
Step 3: Quinolinate <=> Nicotinate D-ribonucleotide. Nicotinate D-ribonucleotide + Diphosphate + CO2 <=> Quinolinate + 5-Phospho-alpha-D-ribose 1-diphosphate (R03348, EC 2.4.2.19). Catalysed by nicotinate-nucleotide pyrophosphorylase (carboxylating): nadC (EEB18_021140).
Step 4: Nicotinate D-ribonucleotide <=> Deamino-NAD+. ATP + Nicotinate D-ribonucleotide <=> Diphosphate + Deamino-NAD+ (R03005, EC 2.7.7.18). Catalysed by nicotinate-nucleotide adenylyltransferase: EEB18_014505.
Step 5: Deamino-NAD+ <=> NAD+. ATP + Deamino-NAD+ + Ammonia <=> AMP + Diphosphate + NAD+ (R00189, EC 6.3.1.5). Catalysed by NAD+ synthase: EEB18_010140.

## Pyrimidine deoxyribonucleotide biosynthesis, UDP => dTTP (module M00938, complete in this genome)
Step 1: UDP <=> dUDP. Reaction R02018.
Step 2: dUDP <=> dUTP. ATP + dUDP <=> ADP + dUTP (R02331, EC 2.7.4.6). Catalysed by nucleoside-diphosphate kinase: ndk.
Step 3: dUTP <=> dUMP. dUTP + H2O <=> dUMP + Diphosphate (R02100, EC 3.6.1.23). Catalysed by dUTP diphosphatase: dut (EEB18_009235).
Step 4: dUMP <=> dTMP. dUMP + 5,10-Methylenetetrahydrofolate <=> Dihydrofolate + dTMP (R02101, EC 2.1.1.45). Catalysed by thymidylate synthase: thyA (EEB18_018070).
Step 5: dTMP <=> dTDP. ATP + dTMP <=> ADP + dTDP (R02094, EC 2.7.4.9). Catalysed by dTMP kinase: tmk (EEB18_018640).
Step 6: dTDP <=> dTTP. ATP + dTDP <=> ADP + dTTP (R02093, EC 2.7.4.6). Catalysed by nucleoside-diphosphate kinase: ndk.

## UDP-MurNAc biosynthesis, Fru-6P => UDP-MurNAc (module M00995, complete in this genome)
Step 1: D-Fructose 6-phosphate <=> D-Glucosamine 6-phosphate. Reaction R00768.
Step 2: D-Glucosamine 6-phosphate <=> alpha-D-Glucosamine 1-phosphate. Reaction R02060.
Step 3: alpha-D-Glucosamine 1-phosphate <=> N-Acetyl-alpha-D-glucosamine 1-phosphate. Acetyl-CoA + alpha-D-Glucosamine 1-phosphate <=> CoA + N-Acetyl-alpha-D-glucosamine 1-phosphate (R05332, EC 2.3.1.157). Catalysed by bifunctional UDP-N-acetylglucosamine pyrophosphorylase / glucosamine-1-phosphate N-acetyltransferase: glmU (EEB18_017680).
Step 4: N-Acetyl-alpha-D-glucosamine 1-phosphate <=> UDP-N-acetyl-alpha-D-glucosamine. UTP + N-Acetyl-alpha-D-glucosamine 1-phosphate <=> Diphosphate + UDP-N-acetyl-alpha-D-glucosamine (R00416, EC 2.7.7.23). Catalysed by bifunctional UDP-N-acetylglucosamine pyrophosphorylase / glucosamine-1-phosphate N-acetyltransferase: glmU.
Step 5: UDP-N-acetyl-alpha-D-glucosamine <=> UDP-N-acetyl-3-(1-carboxyvinyl)-D-glucosamine. Phosphoenolpyruvate + UDP-N-acetyl-alpha-D-glucosamine <=> UDP-N-acetyl-3-(1-carboxyvinyl)-D-glucosamine + Orthophosphate (R00660, EC 2.5.1.7). Catalysed by UDP-N-acetylglucosamine 1-carboxyvinyltransferase: murA (EEB18_005735).
Step 6: UDP-N-acetyl-3-(1-carboxyvinyl)-D-glucosamine <=> UDP-N-acetylmuramate. UDP-N-acetylmuramate + NAD+ <=> UDP-N-acetyl-3-(1-carboxyvinyl)-D-glucosamine + NADH + H+ (R03191, EC 1.3.1.98). Catalysed by UDP-N-acetylmuramate dehydrogenase: murB (EEB18_017280). Alternatively: UDP-N-acetylmuramate + NADP+ <=> UDP-N-acetyl-3-(1-carboxyvinyl)-D-glucosamine + NADPH + H+ (R03192, EC 1.3.1.98). Catalysed by UDP-N-acetylmuramate dehydrogenase: murB.

## Glycolysis, core module involving three-carbon compounds (module M00002, complete in this genome)
Step 1: Glycerone phosphate <=> D-Glyceraldehyde 3-phosphate. Reaction R01015.
Step 2: D-Glyceraldehyde 3-phosphate <=> 3-Phospho-D-glyceroyl phosphate. D-Glyceraldehyde 3-phosphate + Orthophosphate + NAD+ <=> 3-Phospho-D-glyceroyl phosphate + NADH + H+ (R01061, EC 1.2.1.12). Catalysed by glyceraldehyde 3-phosphate dehydrogenase (phosphorylating): gap (EEB18_018145).
Step 3: 3-Phospho-D-glyceroyl phosphate <=> 3-Phospho-D-glycerate. Reaction R01512.
Step 4: 3-Phospho-D-glycerate <=> 2-Phospho-D-glycerate. 2-Phospho-D-glycerate <=> 3-Phospho-D-glycerate (R01518, EC 5.4.2.11). Catalysed by 2,3-bisphosphoglycerate-dependent phosphoglycerate mutase: gpmA (EEB18_010590).
Step 5: 2-Phospho-D-glycerate <=> Phosphoenolpyruvate. 2-Phospho-D-glycerate <=> Phosphoenolpyruvate + H2O (R00658, EC 4.2.1.11). Catalysed by enolase 1/2/3: eno (EEB18_000570), eno (EEB18_019890).
Step 6: Phosphoenolpyruvate <=> Pyruvate. ATP + Pyruvate <=> ADP + Phosphoenolpyruvate (R00200, EC 2.7.1.40). Catalysed by pyruvate kinase: pyk (EEB18_006030).

## Pentose phosphate pathway, non-oxidative phase, fructose-6P => ribose-5P (module M00007, complete in this genome)
Step 1: D-Fructose 6-phosphate + D-Glyceraldehyde 3-phosphate <=> D-Erythrose 4-phosphate + D-Xylulose 5-phosphate (R01067, EC 2.2.1.1). Catalysed by transketolase: tkt (EEB18_018140).
Step 2: D-Erythrose 4-phosphate + D-Fructose 6-phosphate <=> Sedoheptulose 7-phosphate + D-Glyceraldehyde 3-phosphate. Sedoheptulose 7-phosphate + D-Glyceraldehyde 3-phosphate <=> D-Erythrose 4-phosphate + D-Fructose 6-phosphate (R08575, EC 2.2.1.2). Catalysed by transaldolase: fsa (EEB18_006370).
Step 3: Sedoheptulose 7-phosphate + D-Glyceraldehyde 3-phosphate <=> D-Ribose 5-phosphate + D-Xylulose 5-phosphate (R01641, EC 2.2.1.1). Catalysed by transketolase: tkt.
Step 4: D-Xylulose 5-phosphate <=> D-Ribulose 5-phosphate. Reaction R01529.
Step 5: D-Ribulose 5-phosphate <=> D-Ribose 5-phosphate. D-Ribose 5-phosphate <=> D-Ribulose 5-phosphate (R01056, EC 5.3.1.6). Catalysed by ribose 5-phosphate isomerase B: rpiB (EEB18_000700).

## Leucine biosynthesis, 2-oxoisovalerate => 2-oxoisocaproate (module M00432, complete in this genome)
Step 1: 3-Methyl-2-oxobutanoic acid + Acetyl-CoA <=> alpha-Isopropylmalate. alpha-Isopropylmalate + CoA <=> Acetyl-CoA + 3-Methyl-2-oxobutanoic acid + H2O (R01213, EC 2.3.3.13). Catalysed by 2-isopropylmalate synthase: leuA (EEB18_003260).
Step 2: alpha-Isopropylmalate => (2R,3S)-3-Isopropylmalate. alpha-Isopropylmalate <=> 2-Isopropylmaleate + H2O (R03968, EC 4.2.1.33). Catalysed by 3-isopropylmalate/(R)-2-methylmalate dehydratase large subunit: leuC (EEB18_014115), leuC (EEB18_019930); 3-isopropylmalate/(R)-2-methylmalate dehydratase small subunit: leuD (EEB18_014110), leuD (EEB18_019925). Then: (2R,3S)-3-Isopropylmalate <=> 2-Isopropylmaleate + H2O (R04001, EC 4.2.1.33). Catalysed by 3-isopropylmalate/(R)-2-methylmalate dehydratase large subunit: leuC; 3-isopropylmalate/(R)-2-methylmalate dehydratase small subunit: leuD.
Step 3: (2R,3S)-3-Isopropylmalate <=> 4-Methyl-2-oxopentanoate. (2R,3S)-3-Isopropylmalate + NAD+ <=> (2S)-2-Isopropyl-3-oxosuccinate + NADH + H+ (R04426, EC 1.1.1.85). Catalysed by 3-isopropylmalate dehydrogenase: leuB (EEB18_019255). Then: 4-Methyl-2-oxopentanoate + CO2 <=> (2S)-2-Isopropyl-3-oxosuccinate (R01652). Non-enzymatic.

## Lipoic acid biosynthesis, plants and bacteria, octanoyl-ACP => dihydrolipoyl-E2/H (module M00881, complete in this genome)
Step 1: Octanoyl-[acp] <=> [Lipoyl-carrier protein E2]-N6-octanoyl-L-lysine. Octanoyl-[acp] + Lipoyl-carrier protein E2 <=> [Lipoyl-carrier protein E2]-N6-octanoyl-L-lysine + Acyl-carrier protein (R12427, EC 2.3.1.181). Catalysed by lipoyl(octanoyl) transferase: lipB (EEB18_017805).
Step 2: [Lipoyl-carrier protein E2]-N6-octanoyl-L-lysine <=> Enzyme N6-(dihydrolipoyl)lysine. [Lipoyl-carrier protein E2]-N6-octanoyl-L-lysine + [Fe-S] cluster scaffold protein carrying a [4Fe-4S]2+ cluster + 2 S-Adenosyl-L-methionine + 2 Reduced [2Fe-2S] ferredoxin + 8 H+ <=> Enzyme N6-(dihydrolipoyl)lysine + [Fe-S] cluster scaffold protein + 2 Hydrogen sulfide + 4 Fe2+ + 2 L-Methionine + 2 5'-Deoxyadenosine + 2 Oxidized [2Fe-2S] ferredoxin (R12423, EC 2.8.1.8). Catalysed by lipoyl synthase: lipA (EEB18_018465).
Step 3: From the substrate of step 1: Octanoyl-[acp] <=> [Glycine cleavage system H]-N6-octanoyl-L-lysine. Octanoyl-[acp] + Glycine cleavage system H <=> [Glycine cleavage system H]-N6-octanoyl-L-lysine + Acyl-carrier protein (R12428, EC 2.3.1.181). Catalysed by lipoyl(octanoyl) transferase: lipB.
Step 4: [Glycine cleavage system H]-N6-octanoyl-L-lysine <=> Dihydrolipoylprotein. [Glycine cleavage system H]-N6-octanoyl-L-lysine + [Fe-S] cluster scaffold protein carrying a [4Fe-4S]2+ cluster + 2 S-Adenosyl-L-methionine + 2 Reduced [2Fe-2S] ferredoxin + 8 H+ <=> Dihydrolipoylprotein + [Fe-S] cluster scaffold protein + 2 Hydrogen sulfide + 4 Fe2+ + 2 L-Methionine + 2 5'-Deoxyadenosine + 2 Oxidized [2Fe-2S] ferredoxin (R12424, EC 2.8.1.8). Catalysed by lipoyl synthase: lipA.

## Tryptophan biosynthesis, chorismate => tryptophan (module M00023, complete in this genome)
Step 1: Chorismate <=> Anthranilate. Chorismate + Ammonia <=> Anthranilate + Pyruvate + H2O (R00985, EC 4.1.3.27). Catalysed by anthranilate synthase component I: trpE (EEB18_020965). Alternatively: Chorismate + L-Glutamine <=> Anthranilate + Pyruvate + L-Glutamate (R00986, EC 4.1.3.27). Catalysed by anthranilate synthase component I: trpE.
Step 2: Anthranilate <=> N-(5-Phospho-D-ribosyl)anthranilate. Reaction R01073.
Step 3: N-(5-Phospho-D-ribosyl)anthranilate <=> 1-(2-Carboxyphenylamino)-1-deoxy-D-ribulose 5-phosphate. Reaction R03509.
Step 4: 1-(2-Carboxyphenylamino)-1-deoxy-D-ribulose 5-phosphate <=> Indoleglycerol phosphate. 1-(2-Carboxyphenylamino)-1-deoxy-D-ribulose 5-phosphate <=> Indoleglycerol phosphate + CO2 + H2O (R03508, EC 4.1.1.48). Catalysed by indole-3-glycerol phosphate synthase: trpC (EEB18_020990).
Step 5: Indoleglycerol phosphate <=> L-Tryptophan. Reaction R02722.

## Histidine degradation, histidine => N-formiminoglutamate => glutamate (module M00045, complete in this genome)
Step 1: L-Histidine <=> Urocanate. L-Histidine <=> Urocanate + Ammonia (R01168, EC 4.3.1.3). Catalysed by histidine ammonia-lyase: hutH (EEB18_017980).
Step 2: Urocanate <=> 4-Imidazolone-5-propanoate. 4-Imidazolone-5-propanoate <=> Urocanate + H2O (R02914, EC 4.2.1.49). Catalysed by urocanate hydratase: hutU (EEB18_017990).
Step 3: 4-Imidazolone-5-propanoate <=> N-Formimino-L-glutamate. Reaction R02288.
Step 4: N-Formimino-L-glutamate <=> N-Formyl-L-glutamate. Reaction R02286.
Step 5: N-Formyl-L-glutamate <=> L-Glutamate. N-Formyl-L-glutamate + H2O <=> Formate + L-Glutamate (R00525, EC 3.5.1.68). Catalysed by N-formylglutamate deformylase: hutG (EEB18_017985).

## Citrate cycle, first carbon oxidation, oxaloacetate => 2-oxoglutarate (module M00010, complete in this genome)
Step 1: Oxaloacetate + Acetyl-CoA <=> Citrate. Reaction R00351.
Step 2: Citrate <=> Isocitrate. Citrate <=> cis-Aconitate + H2O (R01325, EC 4.2.1.3). Catalysed by aconitate hydratase A / 2-methylisocitrate dehydratase: acnA (EEB18_007450). Then: Isocitrate <=> cis-Aconitate + H2O (R01900, EC 4.2.1.3). Catalysed by aconitate hydratase A / 2-methylisocitrate dehydratase: acnA. Alternatively: Citrate <=> Isocitrate (R01324, EC 4.2.1.3). Catalysed by aconitate hydratase A / 2-methylisocitrate dehydratase: acnA.
Step 3: Isocitrate <=> 2-Oxoglutarate. Reaction R01899 then R00268 or R00267 or R00709.

## Biotin biosynthesis, pimeloyl-ACP/CoA => biotin (module M00123, complete in this genome)
Step 1: Pimeloyl-[acyl-carrier protein] <=> 8-Amino-7-oxononanoate. Reaction R10124.
